One subsystem of Path2Models BMID000000140490, a genome-scale metabolic model of Rhodospirillum photometricum DSM 122: 56 reactions and 46 genes.
The model assigns no subsystems; reactions are grouped by the KEGG pathway of their KEGG reaction, so a group may be only a fragment of its pathway. Arrows are two-way because the pipeline did not curate directions.

1. protoheme ferro-lyase (protoporphyrin-forming), EC 4.99.1.1
   2 H(+) + heme b <=> Fe(2+) + Protoporphyrin  (intracellular)
   Genes: RSPPHO_00920

2. S-Adenosyl-L-methionine:uroporphyrin-III C-methyltransferase, EC 4.99.1.4
   H(+) + 2 H(+) + siroheme <=> Fe(2+) + sirohydrochlorin  (intracellular)
   Genes: RSPPHO_00687

3. S-Adenosyl-L-methionine:uroporphyrin-III C-methyltransferase, EC 1.3.1.76, 2.1.1.107
   H(+) + NADH(2-) + sirohydrochlorin <=> NAD(+) + dihydrosirohydrochlorin  (intracellular)
   Genes: RSPPHO_00687

4. S-adenosyl-L-methionine:uroporphyrin-III C-methyltransferase, EC 2.1.1.107
   H(+) + 2 S-adenosyl-L-homocysteine + dihydrosirohydrochlorin <=> 2 S-adenosyl-L-methionine + uroporphyrinogen III(8-)  (intracellular)
   Genes: RSPPHO_00687 or RSPPHO_00740

5. coproporphyrinogen-III:S-adenosyl-L-methionine oxidoreductase(decarboxylating), EC 1.3.99.22
   2 CO(2) + 2 5'-deoxyadenosine + protoporphyrinogen(2-) + 2 L-methionine zwitterion <=> 2 S-adenosyl-L-methionine + coproporphyrinogen III(4-)  (intracellular)
   Genes: RSPPHO_01630 or RSPPHO_02254 or RSPPHO_02607

6. S-adenosyl-L-methionine:magnesium-protoporphyrin-IX O-methyltransferase, EC 2.1.1.11
   S-adenosyl-L-homocysteine + magnesium-protoporphyrin IX 13-monomethyl ester <=> S-adenosyl-L-methionine + Mg-protoporphyrin  (intracellular)
   Genes: RSPPHO_00027

7. R05809, EC 2.1.1.131
   S-adenosyl-L-homocysteine + cobalt-precorrin 4 <=> S-adenosyl-L-methionine + cobalt-precorrin 3  (intracellular)
   Genes: RSPPHO_02756

8. cobalt-precorrin-4 methyltransferase, EC 2.1.1.133
   H(+) + S-adenosyl-L-homocysteine + cobalt-precorrin 5 <=> S-adenosyl-L-methionine + cobalt-precorrin 4  (intracellular)
   Genes: RSPPHO_01531

9. S-adenosyl-L-methionine:precorrin-3B C17-methyltransferase, EC 2.1.1.131
   2 H(+) + precorrin-4(8-) + S-adenosyl-L-homocysteine <=> precorrin-3B(7-) + S-adenosyl-L-methionine  (intracellular)
   Genes: RSPPHO_02756

10. S-adenosyl-L-methionine:precorrin-4 C11 methyltransferase, EC 2.1.1.133
   H(+) + precorrin-5(8-) + S-adenosyl-L-homocysteine <=> precorrin-4(8-) + S-adenosyl-L-methionine  (intracellular)
   Genes: RSPPHO_01531

11. R05219, EC 2.1.1.152
   2 H(+) + precorrin-6A + S-adenosyl-L-homocysteine + acetate <=> precorrin-5(8-) + S-adenosyl-L-methionine + H2O  (intracellular)
   Genes: RSPPHO_00629

12. S-Adenosyl-L-methionine:1-precorrin-6Y C5,15-methyltransferase (C-12-decarboxylating), EC 2.1.1.132
   2 H(+) + CO(2) + precorrin-8X(7-) + 2 S-adenosyl-L-homocysteine <=> 2 S-adenosyl-L-methionine + precorrin-6B  (intracellular)
   Genes: RSPPHO_00631

13. R09062
   S-adenosyl-L-homocysteine + Bacteriochlorophyllide d <=> 3-Vinylbacteriochlorophyllide d + S-adenosyl-L-methionine + H2O  (intracellular)
   Genes: RSPPHO_00022

14. precorrin-6Y:NADP+ oxidoreductase, EC 1.3.1.54
   H(+) + H(+) + precorrin-6A + NADPH <=> NADP(+) + precorrin-6B  (intracellular)
   Genes: RSPPHO_01539

15. L-glutamate-semialdehyde: NADP+ oxidoreductase(L-glutamyl-tRNA(Glu)-forming), EC 1.2.1.70
   H(+) + NADPH + L-glutamyl-tRNA(Glu) <=> (S)-4-amino-5-oxopentanoic acid zwitterion + NADP(+) + tRNA(Glu)  (intracellular)
   Genes: RSPPHO_01677

16. R05812, EC 1.3.1.54
   H(+) + cobalt-precorrin-6A + NADPH <=> NADP(+) + cobalt-dihydro-precorrin 6  (intracellular)
   Genes: RSPPHO_01539

17. R09058
   3 H(+) + H(+) + Geranylgeranyl diphosphate + 3 NADPH + Bacteriochlorophyllide a <=> diphosphate(3-) + bacteriochlorophyll a + 3 NADP(+)  (intracellular)
   Genes: RSPPHO_00053 or RSPPHO_00051

18. R09057
   3 H(+) + Bacteriochlorophyllide b + Geranylgeranyl diphosphate + 3 NADPH <=> diphosphate(3-) + 3 NADP(+) + Bacterio-chlorophyll b  (intracellular)
   Genes: RSPPHO_00053 or RSPPHO_00051

19. magnesium-protoporphyrin-IX 13-monomethyl ester,NADPH:oxygen oxidoreductase (hydroxylating), EC 1.14.13.81
   H2O + NADP(+) + 131-hydroxy-magnesium-protoporphyrin IX 13-monomethyl ester <=> H(+) + dioxygen + NADPH + magnesium-protoporphyrin IX 13-monomethyl ester  (intracellular)
   Genes: RSPPHO_00441

20. R06268
   H2O + an oxidized electron acceptor + magnesium-protoporphyrin IX 13-monomethyl ester <=> AH2 + 131-hydroxy-magnesium-protoporphyrin IX 13-monomethyl ester  (intracellular)
   Genes: RSPPHO_00441

21. R06270
   AH2 + divinyl protochlorophyllide a <=> an oxidized electron acceptor + 131-oxo-magnesium-protoporphyrin IX 13-monomethyl ester  (intracellular)
   Genes: RSPPHO_00441

22. R06269
   AH2 + 131-oxo-magnesium-protoporphyrin IX 13-monomethyl ester <=> an oxidized electron acceptor + 131-hydroxy-magnesium-protoporphyrin IX 13-monomethyl ester  (intracellular)
   Genes: RSPPHO_00441

23. magnesium-protoporphyrin-IX 13-monomethyl ester,NADPH:oxygen oxidoreductase (hydroxylating), EC 1.14.13.81
   2 H2O + NADP(+) + 131-oxo-magnesium-protoporphyrin IX 13-monomethyl ester <=> H(+) + dioxygen + NADPH + 131-hydroxy-magnesium-protoporphyrin IX 13-monomethyl ester  (intracellular)
   Genes: RSPPHO_00441

24. Coproporphyrinogen:oxygen oxidoreductase(decarboxylating), EC 1.3.3.3
   2 H(+) + dioxygen + coproporphyrinogen III(4-) <=> 2 CO(2) + 2 H2O + protoporphyrinogen(2-)  (intracellular)
   Genes: RSPPHO_01630 or RSPPHO_02254 or RSPPHO_02607

25. Uroporphyrinogen-III carboxy-lyase, EC 4.1.1.37
   4 H(+) + uroporphyrinogen III(8-) <=> 4 CO(2) + coproporphyrinogen III(4-)  (intracellular)
   Genes: RSPPHO_00921

26. Uroporphyrinogen I carboxy-lyase, EC 4.1.1.37
   4 H(+) + uroporphyrinogen I <=> 4 CO(2) + coproporphyrinogen I  (intracellular)
   Genes: RSPPHO_00921

27. magnesium-protoporphyrin-IX 13-monomethyl ester,NADPH:oxygen oxidoreductase (hydroxylating), EC 1.14.13.81
   2 H2O + NADP(+) + divinyl protochlorophyllide a <=> H(+) + dioxygen + NADPH + 131-oxo-magnesium-protoporphyrin IX 13-monomethyl ester  (intracellular)
   Genes: RSPPHO_00441

28. Chlorophyllide-a:NADP+ 7,8-oxidoreductase, EC 1.3.1.33
   H(+) + NADPH + monovinyl protochlorophyllide a <=> NADP(+) + chlorophyllide a  (intracellular)
   Genes: RSPPHO_00023 or RSPPHO_00024 or RSPPHO_00026

29. chlorophyllide-a:phytyl-diphosphate phytyltransferase, EC 2.5.1.62, 3.1.1.14
   H(+) + diphosphate(3-) + chlorophyll a <=> H(+) + chlorophyllide a + Phytyl diphosphate  (intracellular)
   Genes: RSPPHO_00053

30. ATP-dependent ferredoxin:protochlorophyllide-a 7,8-oxidoreductase, EC 1.3.7.7
   reduced ferredoxin + 2 ATP + chlorophyllide a <=> oxidized ferredoxin + 2 ADP + 2 phosphate + monovinyl protochlorophyllide a  (intracellular)
   Genes: RSPPHO_00023 or RSPPHO_00024 or RSPPHO_00026

31. 3-vinylbacteriochlorophyllide-a:ferredoxin oxidoreductase
   reduced ferredoxin + chlorophyllide a <=> 3-Vinylbacteriochlorophyllide a + oxidized ferredoxin  (intracellular)
   Genes: RSPPHO_01498 or RSPPHO_01499 or RSPPHO_01500

32. 3-hydroxyethylbacteriochlorophyllide-a hydro-lyase (3-vinylbacteriochlorophyllide-a-forming), EC 4.2.1.-
   3-Vinylbacteriochlorophyllide a + H2O <=> 3-Hydroxyethylbacteriochlorophyllide a  (intracellular)
   Genes: RSPPHO_00022

33. 3-hydroxyethylbacteriochlorophyllide-a:ferredoxin oxidoreductase
   reduced ferredoxin + 3-hydroxyethylchlorophyllide a <=> oxidized ferredoxin + 3-Hydroxyethylbacteriochlorophyllide a  (intracellular)
   Genes: RSPPHO_01498 or RSPPHO_01499 or RSPPHO_01500

34. R09055, EC 1.-.-.-
   3-Hydroxyethylbacteriochlorophyllide a <=> Bacteriochlorophyllide a  (intracellular)
   Genes: RSPPHO_01501

35. 3-hydroxyethylchlorophyllide-a hydro-lyase (chlorophyllide-a-forming), EC 4.2.1.-
   H2O + chlorophyllide a <=> 3-hydroxyethylchlorophyllide a  (intracellular)
   Genes: RSPPHO_00022

36. chlorophyll chlorophyllidohydrolase, EC 3.1.1.14
   H2O + chlorophyll a <=> H(+) + phytol + chlorophyllide a  (intracellular)
   Genes: RSPPHO_00053

37. chlorophyll chlorophyllidohydrolase, EC 3.1.1.14
   H(+) + phytol + chlorophyllide b <=> chlorophyll b + H2O  (intracellular)
   Genes: RSPPHO_00053

38. chlorophyllide-b:phytyl-diphosphate phytyltransferase, EC 2.5.1.-, 2.5.1.62
   H(+) + chlorophyll b + diphosphate(3-) <=> H(+) + Phytyl diphosphate + chlorophyllide b  (intracellular)
   Genes: RSPPHO_00053

39. L-glutamate:tRNA(Glu) ligase (AMP-forming), EC 6.1.1.17, 6.1.1.24
   ATP + L-glutamate + tRNA(Glu) <=> diphosphate(3-) + AMP + L-glutamyl-tRNA(Glu)  (intracellular)
   Genes: RSPPHO_00650 or RSPPHO_01185

40. Magnesium-protoporphyrin IX chelatase, EC 6.6.1.1
   H2O + ATP + Mg(2+) + Protoporphyrin <=> 3 H(+) + ADP + phosphate + Mg-protoporphyrin  (intracellular)
   Genes: RSPPHO_00025 or RSPPHO_00116 or RSPPHO_01487

41. Hydroxymethylbilane hydro-lyase(cyclizing), EC 4.2.1.75
   H2O + uroporphyrinogen III(8-) <=> preuroporphyrinogen(8-)  (intracellular)
   Genes: RSPPHO_02494

42. porphobilinogen:(4-[2-carboxyethyl]-3-[carboxymethyl]pyrrol-2-yl)methyltransferase (hydrolysing), EC 2.5.1.61, 4.2.1.24, 4.3.1.8
   H2O + 4 porphobilinogen(1-) <=> 4 NH4(+) + preuroporphyrinogen(8-)  (intracellular)
   Genes: RSPPHO_02495

43. 5-aminolevulinate hydro-lyase (adding 5-aminolevulinate and cyclizing; porphobilinogen-forming), EC 4.2.1.24
   H(+) + 2 H2O + porphobilinogen(1-) <=> 2 5-aminolevulinate  (intracellular)
   Genes: RSPPHO_02030

44. Precorrin 8X 11,12-methylmutase, EC 5.4.1.2
   H(+) + precorrin-8X(7-) <=> hydrogenobyrinate  (intracellular)
   Genes: RSPPHO_02755

45. R05224, EC 6.3.5.9
   2 H2O + 2 ATP + 2 L-glutamine zwitterion + hydrogenobyrinate <=> 2 H(+) + 2 ADP + 2 L-glutamate + 2 phosphate + hydrogenobyrinate a,c-diamide  (intracellular)
   Genes: RSPPHO_00758

46. cobyrinate:L-glutamine amido-ligase (ADP-forming), EC 6.3.5.11
   2 H(+) + 2 ADP + 2 L-glutamate + 2 phosphate + cob(II)yrinic acid a,c diamide(4-) <=> cob(II)yrinate(6-) + 2 H2O + 2 ATP + 2 L-glutamine zwitterion  (intracellular)
   Genes: RSPPHO_00758

47. R05814, EC 5.4.1.2
   cob(II)yrinate(6-) <=> cobalt-precorrin-8X  (intracellular)
   Genes: RSPPHO_02755

48. R05225, EC 6.3.5.10
   4 H(+) + 4 ADP + adenosylcobyrate + 4 L-glutamate + 4 phosphate <=> adenosylcob(III)yrinate a,c-diamide + 4 H2O + 4 ATP + 4 L-glutamine zwitterion  (intracellular)
   Genes: RSPPHO_00630 or RSPPHO_01816

49. hydrogenobyrinic-acid-a,c-diamide:cobalt cobalt-ligase (ADP-forming), EC 6.6.1.2
   H2O + ATP + Co(2+) + hydrogenobyrinate a,c-diamide <=> 3 H(+) + ADP + phosphate + cob(II)yrinic acid a,c diamide(4-)  (intracellular)
   Genes: RSPPHO_01052 or RSPPHO_01645 or RSPPHO_02042

50. R05223, EC 2.7.8.26
   H(+) + GMP(3-) + adenosylcobalamin <=> adenosylcobinamide-GDP + alpha-ribazole  (intracellular)
   Genes: RSPPHO_01552

51. R04594, EC 3.1.3.73
   alpha-ribazole + phosphate <=> alpha-ribazole 5'-phosphate(2-) + H2O  (intracellular)
   Genes: RSPPHO_01551

52. Nicotinate-nucleotide:dimethylbenzimidazole phospho-D-ribosyltransferase, EC 2.4.2.21
   H(+) + alpha-ribazole 5'-phosphate(2-) + nicotinate <=> 5,6-dimethylbenzimidazole + nicotinate beta-D-ribonucleotide  (intracellular)
   Genes: RSPPHO_01553

53. adenosylcobyric acid:(R)-1-aminopropan-2-ol ligase (ADP-forming), EC 6.3.1.10
   H(+) + adenosylcobinamide + ADP + phosphate <=> (2R)-2-hydroxypropylammonium + ATP + adenosylcobyrate  (intracellular)
   Genes: RSPPHO_00306 or RSPPHO_02041

54. adenosylcobyric acid:(R)-1-aminopropan-2-yl phosphate ligase, EC 6.3.1.10
   H(+) + ADP + adenosylcobinamide phosphate(1-) + phosphate <=> (R)-1-ammoniopropan-2-yl phosphate(1-) + ATP + adenosylcobyrate  (intracellular)
   Genes: RSPPHO_00306 or RSPPHO_02041

55. adenosylcobinamide amidohydrolase, EC 3.5.1.90
   H2O + adenosylcobinamide <=> (2R)-2-hydroxypropylammonium + adenosylcobyrate  (intracellular)
   Genes: RSPPHO_00306 or RSPPHO_02041

56. cobalt-precorrin 5A acylhydrolase, EC 3.7.1.12
   H(+) + acetaldehyde + Cobalt-precorrin 5B <=> 2 H(+) + H2O + cobalt-precorrin 5  (intracellular)
   Genes: RSPPHO_01532 or RSPPHO_02756

Genes: RSPPHO_01630, RSPPHO_02254, RSPPHO_02607, RSPPHO_00441, RSPPHO_00053, RSPPHO_00023, RSPPHO_00024, RSPPHO_00026, RSPPHO_00920, RSPPHO_00027, RSPPHO_00025, RSPPHO_00116, RSPPHO_01487, RSPPHO_00921, RSPPHO_02494, RSPPHO_00687, RSPPHO_00740, RSPPHO_02495, RSPPHO_02030, RSPPHO_01677, RSPPHO_00650, RSPPHO_01185, RSPPHO_02756, RSPPHO_01531, RSPPHO_01539, RSPPHO_00629, RSPPHO_02755, RSPPHO_00758, RSPPHO_01052, RSPPHO_01645, RSPPHO_02042, RSPPHO_00630, RSPPHO_01816, RSPPHO_01552, RSPPHO_01551, RSPPHO_01553, RSPPHO_00306, RSPPHO_02041, RSPPHO_00631, RSPPHO_01532, RSPPHO_01498, RSPPHO_01499, RSPPHO_01500, RSPPHO_00022, RSPPHO_01501, RSPPHO_00051

Subsystem: Porphyrin and chlorophyll metabolism